Galactose metabolism in an organism or community that the file does not name
Subsystem of ML_bin_26_pep (JianfengLiu1/Biohydrogen_GEMs_iMeta), a genome-scale metabolic model of an organism or community that the file does not name. It holds 5 reactions and 5 genes.
The model file names no subsystems; reactions are grouped by the subsystem or pathway that their identifiers have in BiGG, VMH, KEGG or MetaCyc, so a group may be only a fragment of its pathway.

1. Galactose-6-phosphate isomerase (GAL6PI)
   D-Galactose 6-phosphate ⇌ D-Tagatose 6-phosphate  (cytosol)
   Genes: ML_bin_26_GM000987

2. CT6PT
   CTP + D-Tagatose 6-phosphate → CDP + H+ + D-Tagatose 1,6-biphosphate  (cytosol)
   Genes: ML_bin_26_GM001092 or ML_bin_26_GM002245

3. UT6PT
   D-Tagatose 6-phosphate + UTP → H+ + D-Tagatose 1,6-biphosphate + UDP  (cytosol)
   Genes: ML_bin_26_GM001092 or ML_bin_26_GM002245

4. Aldose 1-epimerase (galactose) (GALM2), EC 5.1.3.3
   Beta D-Galactose → D-Galactose  (cytosol)
   Genes: ML_bin_26_GM002221

5. Galactose 1 phosphate uridylyltransferase (GALT), EC 2.7.7.10, 2.7.7.64
   Alpha-D-Galactose 1-phosphate + H+ + UTP ⇌ Diphosphate + UDPgalactose  (cytosol)
   Genes: ML_bin_26_GM001709